One subsystem of iJR904 (mtefagh/sparseQFCA.jl), a genome-scale metabolic model of Escherichia coli str. K-12 substr. MG1655: 29 reactions and 121 genes.
The model file names no subsystems; reactions are grouped by the subsystem or pathway that their identifiers have in BiGG, VMH, KEGG or MetaCyc, so a group may be only a fragment of its pathway.

1. Tartronate semialdehyde reductase, EC 1.1.1, 1.1.1.60
   2-Hydroxy-3-oxopropanoate + H+ + Nicotinamide adenine dinucleotide - reduced → (R)-Glycerate + Nicotinamide adenine dinucleotide  (cytosol)
   Genes: garR [b3125]

2. 5-dehydro-D-gluconate reductase, EC 1.1.1, 1.1.1.69
   1 2-Hydroxy-3-oxopropanoate [cytosol] + 2-keto-4-methylthiobutyrate [cytosol] + 2.60465 (R)-3-Hydroxytetradecanoyl-[acyl-carrier protein] [cytosol] + 4.01347e-16 3-Methyl-2-oxobutanoate [cytosol] + 2 4-Aminobutanoate [cytosol] + Adenosine [cytosol] + L-Alanine [cytosol] + L-Arginine [cytosol] + L-Asparagine [cytosol] + L-Aspartate [cytosol] + 7.6228 ATP C10H12N5O13P3 [cytosol] + Carbamoyl phosphate [cytosol] + 43 CDPdiacylglycerol (E coli) [cytosol] + Chorismate [cytosol] + Dihydroxyacetone phosphate [cytosol] + DTMP C10H13N2O8P [cytosol] + 0.2 DUMP C9H11N2O8P [cytosol] + 92000 Flavin adenine dinucleotide oxidized [cytosol] + Formate [cytosol] + 1.1253e-15 Alpha-D-Galactose 1-phosphate [cytosol] + 1.8834 D-Glucose [cytosol] + D-Glucose [extracellular space] + L-Glutamine [cytosol] + L-Glutamate 5-semialdehyde [cytosol] + 1 (R)-Glycerate [cytosol] + 3.10759 GTP C10H12N5O14P3 [cytosol] + Guanine [cytosol] + H2O [extracellular space] + 0.14 Hexadecenoate (n-C16:1) [cytosol] + L-Histidine [cytosol] + Iminoaspartate [cytosol] + L-Idonate [cytosol] + L-Isoleucine [cytosol] + Inosine [cytosol] + L-Leucine [cytosol] + L-Lysine [cytosol] + 2.44914e-17 5,10-Methylenetetrahydrofolate [cytosol] + 1.19156e-13 Nicotinamide adenine dinucleotide - reduced [cytosol] + Nicotinamide adenine dinucleotide phosphate [cytosol] + 0.5 O2 [cytosol] + Oxaloacetate [cytosol] + Octadecenoate (n-C18:1) [cytosol] + Orotate C5H3N2O4 [cytosol] + Propionate (n-C3:0) [cytosol] + L-Proline [cytosol] + 3.88372 5-Phospho-alpha-D-ribose 1-diphosphate [cytosol] + Putrescine [cytosol] + Pyridoxamine 5'-phosphate [cytosol] + Ubiquinone-8 [cytosol] + 2151 L-Serine [cytosol] + 91998 Succinate [cytosol] + Succinate [extracellular space] + L-Threonine [cytosol] + 3.07692 Reduced thioredoxin [cytosol] + 4.15368e-12 Tetradecanoate (n-C14:0) [extracellular space] + 0.1 Tetradecenoate (n-C14:1) [cytosol] + 9.02963e-15 L-Tyrosine [cytosol] + 1.36592e-16 UDP-N-acetyl-3-O-(1-carboxyvinyl)-D-glucosamine [cytosol] + 2.60465 UDP-N-acetyl-D-glucosamine [cytosol] + 5.44995e-17 Undecaprenyl-diphospho-N-acetylmuramoyl-L-alanyl-D-glutamyl-meso-2,6-diaminopimeloyl-D-alanyl-D-alanine [cytosol] + 1.1253e-15 UDPglucose [cytosol] + 1.36555 Uracil [cytosol] + 5.29268 Uridine [extracellular space] + 8.88178e-16 UTP C9H11N2O15P3 [cytosol] + 0.46733 Xanthine [cytosol] + 0.0508404 Xanthine [extracellular space] + 0.0357756 Xanthosine [cytosol] + 3.8651e-05 D-Xylose [cytosol] + 4.23681e-15 D-Xylose [extracellular space] + 0.182758 D-Xylulose [cytosol] ⇌ 1-Pyrroline-5-carboxylate [cytosol] + 1.5859e-15 2-Oxobutanoate [cytosol] + C'-(3-Indolyl)-glycerol 3-phosphate [cytosol] + 3-Phospho-D-glycerate [cytosol] + 4-Aminobutanoate [extracellular space] + 5-Dehydro-D-gluconate [cytosol] + 1.36465 ACP [cytosol] + Adenine [cytosol] + Adenosine [extracellular space] + 3.3828 ADP C10H12N5O10P2 [cytosol] + L-Alanine [extracellular space] + 2.24 AMP C10H12N5O7P [cytosol] + L-Arginine [extracellular space] + L-Asparagine [extracellular space] + 2149 CMP C9H12N3O8P [cytosol] + 5 CO2 [cytosol] + Cytidine [extracellular space] + 3.07692 DGTP C10H12N5O13P3 [cytosol] + 2.44914e-17 7,8-Dihydrofolate [cytosol] + (S)-Dihydroorotate [cytosol] + 2,3-diketo-5-methylthio-1-phosphopentane [cytosol] + 0.2 DUDP C9H11N2O11P2 [cytosol] + 8.88178e-16 DUTP C9H11N2O14P3 [cytosol] + 92000 Flavin adenine dinucleotide reduced [cytosol] + 1.8834 D-Fructose [cytosol] + 91999 Fumarate [cytosol] + Fumarate [extracellular space] + 1.1253e-15 D-Glucose 1-phosphate [cytosol] + 4.60573e-18 Glyceraldehyde 3-phosphate [cytosol] + 0.0306683 GDP C10H12N5O11P2 [cytosol] + L-Glutamate [cytosol] + Guanine [extracellular space] + Hydrogen [cytosol] + 4.07692 H2O [cytosol] + 2141.52 H+ [cytosol] + 11.6923 H+ [extracellular space] + 0.14 Cis-hexadec-9-enoyl-[acyl-carrier protein] (n-C16:1) [cytosol] + L-Histidine [extracellular space] + Hydroxypyruvate [cytosol] + L-Isoleucine [extracellular space] + 1.58148e-18 Indole [cytosol] + Inosine [extracellular space] + L-Leucine [extracellular space] + L-Lysine [extracellular space] + 1 Nicotinamide adenine dinucleotide [cytosol] + Nicotinamide adenine dinucleotide phosphate - reduced [cytosol] + 1.5859e-15 Ammonium [cytosol] + Cis-octadec-11-enoyl-[acyl-carrier protein] (n-C18:1) [cytosol] + 2.80927e-18 Phosphatidylethanolamine (ecoli) [cytosol] + 6 Phosphate [cytosol] + 8.12372 Diphosphate [cytosol] + L-Proline [extracellular space] + 43 Phosphatidylserine (Ecoli) [cytosol] + Pyridoxal 5'-phosphate [cytosol] + 2 Pyruvate [cytosol] + Ubiquinol-8 [cytosol] + L-Serine [extracellular space] + Spermidine [cytosol] + Succinic semialdehyde [cytosol] + 0.1 Cis-tetradec-7-enoyl-[acyl-carrier protein] (n-C14:1) [cytosol] + L-Threonine [extracellular space] + Thymidine C10H14N2O5 [extracellular space] + 3.07692 Oxidized thioredoxin [cytosol] + 3.02425e-18 L-Tryptophan [cytosol] + 4.15368e-12 Tetradecanoate (n-C14:0) [cytosol] + 9.02963e-15 L-Tyrosine [extracellular space] + 2.60465 UDP-3-O-(3-hydroxytetradecanoyl)-N-acetylglucosamine [cytosol] + 5.44995e-17 Undecaprenyl-diphospho-N-acetylmuramoyl-(N-acetylglucosamine)-L-ala-D-glu-meso-2,6-diaminopimeloyl-D-ala-D-ala [cytosol] + 1.36592e-16 UDP-N-acetylmuramate [cytosol] + 5.44995e-17 UDP C9H11N2O12P2 [cytosol] + 1.1253e-15 UDPgalactose [cytosol] + 1.39622 UMP C9H11N2O9P [cytosol] + 1 Uracil [extracellular space] + 5.26201 Uridine [cytosol] + 3.99907e-16 L-Valine [cytosol] + 1.44041e-18 L-Valine [extracellular space] + 0.518171 Xanthosine 5'-phosphate [cytosol] + 0.0357756 Xanthosine [extracellular space] + 0.182797 D-Xylulose 5-phosphate [cytosol]
   Genes: idnO [b4266] and aas [b2836] and aas [b2836] and aas [b2836] and gabT [b2662] and prpE [b0335] and speD [b0120] and xapB [b2406] and cycA [b4208] and trpD [b1263] and trpD [b1263] and trpE [b1264] and ydgI [b1605] and pyrI [b4244] and pyrB [b4245] and katG [b3942] and xapB [b2406] and pyrC [b1062] and hycG [b2719] and hycF [b2720] and hycE [b2721] and hycD [b2722] and hycC [b2723] and hycB [b2724] and fdhF [b4079] and gcd [b0124] and gntP [b4321] and gadC [b1492] and gltP [b4077] and garK [b3124] and aroP [b0112] and hyi [b0508] and idnT [b4265] and trpC [b1262] and brnQ [b0401] and xapB [b2406] and brnQ [b0401] and lysP [b2156] and prpD [b0334] and prpB [b0331] and prpC [b0333] and metK [b2942] and acnA [b1276] and mtn [b0159] and nadE [b1740] and nadD [b0639] and nadC [b0109] and ushA [b0480] and ushA [b0480] and pyrF [b1281] and pyrE [b3642] and trpC [b1262] and proP [b4111] and psd [b4160] and pssA [b2585] and potE [b0692] and potE [b0692] and pdxH [b1638] and nadA [b0750] and nrdD [b4238] and nrdD [b4238] and tdcC [b3116] and speE [b0121] and sdhC [b0721] and sdhD [b0722] and sdhA [b0723] and sdhB [b0724] and dcuA [b4138] and xapB [b2406] and ilvA [b3772] and tdcC [b3116] and thyA [b2827] and trpA [b1260] and trpB [b1261] and trpA [b1260] and trpB [b1261] and garR [b3125] and fadL [b2344] and tyrP [b1907] and lpxA [b0181] and murG [b0090] and murB [b3972] and galT [b0758] and upp [b2498] and uraA [b2497] and rutG [b1006] and pyrH [b0171] and udk [b2066] and nupG [b2964] and xapB [b2406] and livF [b3454] and livG [b3455] and livM [b3456] and livH [b3457] and livJ [b3460] and brnQ [b0401] and avtA [b3572] and xanP [b3654] and gpt [b0238] and xapB [b2406] and xylA [b3565] and xylA [b3565] and xylB [b3564] and xylF [b3566] and xylG [b3567] and xylH [b3568] and xylE [b4031]

3. Alcohol dehydrogenase (glycerol), EC 1.1.1.21, 1.1.1.72
   7.46032e-15 2-Hydroxy-3-oxopropanoate [cytosol] + 5.45512 2-keto-4-methylthiobutyrate [cytosol] + 38.3365 C'-(3-Indolyl)-glycerol 3-phosphate [cytosol] + 5.15344e-15 3-Methyl-2-oxobutanoate [cytosol] + 5.15344e-15 L-Alanine [cytosol] + 0.0559897 ATP C10H12N5O13P3 [cytosol] + 1.42445e-16 DUMP C9H11N2O8P [cytosol] + 1.07287e-13 Alpha-D-Galactose 1-phosphate [cytosol] + 1.77636e-15 D-Glucose [cytosol] + 5.45512 L-Glutamate [cytosol] + Glycerol [cytosol] + 0.0187852 GTP C10H12N5O14P3 [cytosol] + 7.79051 H+ [extracellular space] + 1.42445e-16 5,10-Methylenetetrahydrofolate [cytosol] + 1 Nicotinamide adenine dinucleotide [cytosol] + 3.21076e-13 5-Phospho-alpha-D-ribose 1-diphosphate [cytosol] + 5.59413e-16 L-Serine [cytosol] + 1.5859e-15 L-Threonine [cytosol] + 8.88178e-16 Reduced thioredoxin [cytosol] + 1.10562 Tetradecanoate (n-C14:0) [extracellular space] + 1.59048e-16 L-Tyrosine [cytosol] + 6.34122e-18 UDP-N-acetyl-D-glucosamine [cytosol] + 6.34122e-18 Undecaprenyl-diphospho-N-acetylmuramoyl-L-alanyl-D-glutamyl-meso-2,6-diaminopimeloyl-D-alanyl-D-alanine [cytosol] + 1.07287e-13 UDPglucose [cytosol] + 1.17969e-13 Uracil [cytosol] + 1.82235e-13 Uracil [extracellular space] + 4.19512 Uridine [extracellular space] + 8.88178e-16 UTP C9H11N2O15P3 [cytosol] + 2.90321 Xanthine [extracellular space] + 0.413449 Xanthosine [cytosol] + 1.33093e-05 D-Xylose [cytosol] + 1.70063e-16 D-Xylose [extracellular space] + 0.0559764 D-Xylulose [cytosol] ⇌ 1.5859e-15 2-Oxobutanoate [cytosol] + 0.0559897 ADP C10H12N5O10P2 [cytosol] + 5.45512 2-Oxoglutarate [cytosol] + 1.42445e-16 7,8-Dihydrofolate [cytosol] + 1.42445e-16 DTMP C10H13N2O8P [cytosol] + 8.88178e-16 DUTP C9H11N2O14P3 [cytosol] + 1.77636e-15 D-Fructose [cytosol] + 1.07287e-13 D-Glucose 1-phosphate [cytosol] + 38.3365 Glyceraldehyde 3-phosphate [cytosol] + 0.0187852 GDP C10H12N5O11P2 [cytosol] + 7.46032e-15 (R)-Glycerate [cytosol] + 1.44759e-15 H2O [cytosol] + 8.86528 H+ [cytosol] + 38.3365 Indole [cytosol] + 5.45512 L-Methionine [cytosol] + 1 Nicotinamide adenine dinucleotide - reduced [cytosol] + 1.5859e-15 Ammonium [cytosol] + 2.11959e-21 Phosphate [cytosol] + 3.21076e-13 Diphosphate [cytosol] + 5.15344e-15 Pyruvate [cytosol] + 8.88178e-16 Oxidized thioredoxin [cytosol] + 5.59413e-16 L-Tryptophan [cytosol] + 1.10562 Tetradecanoate (n-C14:0) [cytosol] + 1.59048e-16 L-Tyrosine [extracellular space] + 6.34122e-18 Undecaprenyl-diphospho-N-acetylmuramoyl-(N-acetylglucosamine)-L-ala-D-glu-meso-2,6-diaminopimeloyl-D-ala-D-ala [cytosol] + 6.34122e-18 UDP C9H11N2O12P2 [cytosol] + 1.07287e-13 UDPgalactose [cytosol] + 0.0187852 UMP C9H11N2O9P [cytosol] + 4.17634 Uridine [cytosol] + 5.15072e-15 L-Valine [cytosol] + 2.71266e-18 L-Valine [extracellular space] + 2.90321 Xanthine [cytosol] + 2.08722e-14 Xanthosine 5'-phosphate [cytosol] + 0.413449 Xanthosine [extracellular space] + 0.0559897 D-Xylulose 5-phosphate [cytosol]
   Genes: frmA [b0356] and glpF [b3927] and nrdD [b4238] and ilvA [b3772] and thyA [b2827] and trpA [b1260] and trpB [b1261] and trpA [b1260] and trpB [b1261] and garR [b3125] and fadL [b2344] and tyrP [b1907] and murG [b0090] and galT [b0758] and upp [b2498] and uraA [b2497] and udk [b2066] and nupG [b2964] and xapB [b2406] and livF [b3454] and livG [b3455] and livM [b3456] and livH [b3457] and livJ [b3460] and brnQ [b0401] and avtA [b3572] and xanP [b3654] and gpt [b0238] and xapB [b2406] and xylA [b3565] and xylA [b3565] and xylB [b3564] and xylF [b3566] and xylG [b3567] and xylH [b3568] and xylE [b4031]

4. 2-Oxobutanoate formate lyase, EC 2.3.1, 2.3.1.54
   2-Oxobutanoate + Coenzyme A → Formate + Propanoyl-CoA  (cytosol)
   Genes: tdcE [b3114]

5. Propanoyl-CoA: succinate CoA-transferase, EC 2.8.3.1
   Propanoyl-CoA + Succinate → Propionate (n-C3:0) + Succinyl-CoA  (cytosol)
   Genes: scpC [b2920]

6. Propionate kinase, EC 2.7.2.15
   ADP C10H12N5O10P2 + Phosphate + Propanoyl-CoA ⇌ ATP C10H12N5O13P3 + Coenzyme A + Propionate (n-C3:0)  (cytosol)
   Genes: tdcD [b3115] and pta [b2297]

7. Methylmalonyl-CoA decarboxylase, EC 4.1.1.41, 4.1.1.9
   H+ + Succinyl-CoA → CO2 + Propanoyl-CoA  (cytosol)
   Genes: scpB [b2919] and scpA [b2917]

8. UTP-glucose-1-phosphate uridylyltransferase (irreversible), EC 2.7.7.64, 2.7.7.9
   1.49855e-12 2-Hydroxy-3-oxopropanoate [cytosol] + 8.88178e-18 C'-(3-Indolyl)-glycerol 3-phosphate [cytosol] + 0.577347 ATP C10H12N5O13P3 [cytosol] + D-Glucose 1-phosphate [cytosol] + 0.689072 D-Glucose [cytosol] + 1.16593 GTP C10H12N5O14P3 [cytosol] + 0.577347 H2O [cytosol] + 0.739483 H+ [extracellular space] + 1.49855e-12 Nicotinamide adenine dinucleotide - reduced [cytosol] + 1.672e-13 5-Phospho-alpha-D-ribose 1-diphosphate [cytosol] + 0.545482 Tetradecanoate (n-C14:0) [extracellular space] + 1.16593 Uridine [cytosol] + UTP C9H11N2O15P3 [cytosol] + 0.577347 L-Valine [extracellular space] + 2.26965e-11 Xanthine [extracellular space] + 7.68529e-15 Xanthosine [cytosol] + 13.5125 D-Xylose [cytosol] + 0.194001 D-Xylose [extracellular space] ⇌ 0.577347 ADP C10H12N5O10P2 [cytosol] + 0.689072 D-Fructose [cytosol] + 8.88178e-18 Glyceraldehyde 3-phosphate [cytosol] + 1.16593 GDP C10H12N5O11P2 [cytosol] + 1.49855e-12 (R)-Glycerate [cytosol] + 1.48276 H+ [cytosol] + 8.88178e-18 Indole [cytosol] + 1.49855e-12 Nicotinamide adenine dinucleotide [cytosol] + 0.577347 Phosphate [cytosol] + 1 Diphosphate [cytosol] + 0.545482 Tetradecanoate (n-C14:0) [cytosol] + UDPglucose [cytosol] + 1.16593 UMP C9H11N2O9P [cytosol] + 0.577347 L-Valine [cytosol] + 2.25293e-11 Xanthine [cytosol] + 1.672e-13 Xanthosine 5'-phosphate [cytosol] + 7.68529e-15 Xanthosine [extracellular space] + 13.7065 D-Xylulose [cytosol]
   Genes: galU [b1236] and trpA [b1260] and trpB [b1261] and garR [b3125] and fadL [b2344] and udk [b2066] and livF [b3454] and livG [b3455] and livM [b3456] and livH [b3457] and livJ [b3460] and xanP [b3654] and gpt [b0238] and xapB [b2406] and xylA [b3565] and xylA [b3565] and xylE [b4031]

9. Aldehyde dehydrogenase (acetaldehyde, NAD), EC 1.2.1.3, 1.2.1.5
   4.09396e-14 2-Hydroxy-3-oxopropanoate [cytosol] + 1.01408 2-keto-4-methylthiobutyrate [cytosol] + 16.6023 C'-(3-Indolyl)-glycerol 3-phosphate [cytosol] + 93.7993 3-Methyl-2-oxobutanoate [cytosol] + Acetaldehyde [cytosol] + 93.7993 L-Alanine [cytosol] + 0.00910063 ATP C10H12N5O13P3 [cytosol] + 1.14598e-16 DUMP C9H11N2O8P [cytosol] + 2.69151e-13 Alpha-D-Galactose 1-phosphate [cytosol] + 0.859406 D-Glucose [cytosol] + 1.01408 L-Glutamate [cytosol] + 0.0064767 GTP C10H12N5O14P3 [cytosol] + 1 H2O [cytosol] + 13.7902 H+ [extracellular space] + 1.14598e-16 5,10-Methylenetetrahydrofolate [cytosol] + 1 Nicotinamide adenine dinucleotide [cytosol] + 1.23311 5-Phospho-alpha-D-ribose 1-diphosphate [cytosol] + 1.01458e-15 L-Serine [cytosol] + L-Threonine [cytosol] + 1.77636e-15 Reduced thioredoxin [cytosol] + 0.790284 Tetradecanoate (n-C14:0) [extracellular space] + 6.19144e-16 L-Tyrosine [cytosol] + 6.86827e-18 UDP-N-acetyl-D-glucosamine [cytosol] + 6.86827e-18 Undecaprenyl-diphospho-N-acetylmuramoyl-L-alanyl-D-glutamyl-meso-2,6-diaminopimeloyl-D-alanyl-D-alanine [cytosol] + 2.69151e-13 UDPglucose [cytosol] + 0.335499 Uracil [cytosol] + 7.9689e-14 Uracil [extracellular space] + 6.29268 Uridine [extracellular space] + 1.77636e-15 UTP C9H11N2O15P3 [cytosol] + 7.12064 Xanthine [extracellular space] + 0.413449 Xanthosine [cytosol] + 7.90122e-05 D-Xylose [cytosol] + 2.85635e-15 D-Xylose [extracellular space] + 0.00902161 D-Xylulose [cytosol] → 2-Oxobutanoate [cytosol] + Acetate [cytosol] + 0.00910063 ADP C10H12N5O10P2 [cytosol] + 1.01408 2-Oxoglutarate [cytosol] + 1.14598e-16 7,8-Dihydrofolate [cytosol] + 1.14598e-16 DTMP C10H13N2O8P [cytosol] + 1.77636e-15 DUTP C9H11N2O14P3 [cytosol] + 0.859406 D-Fructose [cytosol] + 2.69151e-13 D-Glucose 1-phosphate [cytosol] + 16.6023 Glyceraldehyde 3-phosphate [cytosol] + 0.0064767 GDP C10H12N5O11P2 [cytosol] + 4.09396e-14 (R)-Glycerate [cytosol] + 15.8057 H+ [cytosol] + 16.6023 Indole [cytosol] + 1.01408 L-Methionine [cytosol] + 1 Nicotinamide adenine dinucleotide - reduced [cytosol] + Ammonium [cytosol] + 2.0355e-15 Phosphate [cytosol] + 1.23311 Diphosphate [cytosol] + 93.7993 Pyruvate [cytosol] + 1.77636e-15 Oxidized thioredoxin [cytosol] + 1.01458e-15 L-Tryptophan [cytosol] + 0.790284 Tetradecanoate (n-C14:0) [cytosol] + 6.19144e-16 L-Tyrosine [extracellular space] + 6.86827e-18 Undecaprenyl-diphospho-N-acetylmuramoyl-(N-acetylglucosamine)-L-ala-D-glu-meso-2,6-diaminopimeloyl-D-ala-D-ala [cytosol] + 6.86827e-18 UDP C9H11N2O12P2 [cytosol] + 2.69151e-13 UDPgalactose [cytosol] + 0.341976 UMP C9H11N2O9P [cytosol] + 6.28621 Uridine [cytosol] + 93.7993 L-Valine [cytosol] + 5.11758e-19 L-Valine [extracellular space] + 6.22303 Xanthine [cytosol] + 0.897611 Xanthosine 5'-phosphate [cytosol] + 0.413449 Xanthosine [extracellular space] + 0.00910063 D-Xylulose 5-phosphate [cytosol]
   Genes: puuC [b1300] and nrdD [b4238] and ilvA [b3772] and thyA [b2827] and trpA [b1260] and trpB [b1261] and trpA [b1260] and trpB [b1261] and garR [b3125] and fadL [b2344] and tyrP [b1907] and murG [b0090] and galT [b0758] and upp [b2498] and uraA [b2497] and udk [b2066] and nupG [b2964] and xapB [b2406] and livF [b3454] and livG [b3455] and livM [b3456] and livH [b3457] and livJ [b3460] and brnQ [b0401] and avtA [b3572] and xanP [b3654] and gpt [b0238] and xapB [b2406] and xylA [b3565] and xylA [b3565] and xylB [b3564] and xylF [b3566] and xylG [b3567] and xylH [b3568] and xylE [b4031]

10. Maltodextrin glucosidase (maltoheptaose), EC 3.2.1.20
   D-Glucose 1-phosphate + H2O → D-Glucose + Phosphate  (cytosol)
   Genes: malZ [b0403] and malP [b3417]

11. Glucosamine-6-phosphate deaminase, EC 3.5.99.6
   2.59974e-13 2-Hydroxy-3-oxopropanoate [cytosol] + 2.63678e-16 C'-(3-Indolyl)-glycerol 3-phosphate [cytosol] + 0.521741 ATP C10H12N5O13P3 [cytosol] + D-Glucosamine 6-phosphate [cytosol] + 1.571 D-Glucose [cytosol] + 2.27535 GTP C10H12N5O14P3 [cytosol] + 1.52174 H2O [cytosol] + 5.71466 H+ [extracellular space] + 2.59974e-13 Nicotinamide adenine dinucleotide - reduced [cytosol] + 3093.33 5-Phospho-alpha-D-ribose 1-diphosphate [cytosol] + 0.72731 Tetradecanoate (n-C14:0) [extracellular space] + 2.27535 Uridine [cytosol] + 0.521741 L-Valine [extracellular space] + 3088.76 Xanthine [cytosol] + 4.56837 Xanthine [extracellular space] + 1.59337e-14 Xanthosine [cytosol] + 2.28894 D-Xylose [cytosol] + 0.418983 D-Xylose [extracellular space] → 0.521741 ADP C10H12N5O10P2 [cytosol] + D-Fructose 6-phosphate [cytosol] + 1.571 D-Fructose [cytosol] + 2.63678e-16 Glyceraldehyde 3-phosphate [cytosol] + 2.27535 GDP C10H12N5O11P2 [cytosol] + 2.59974e-13 (R)-Glycerate [cytosol] + 8.51176 H+ [cytosol] + 2.63678e-16 Indole [cytosol] + 2.59974e-13 Nicotinamide adenine dinucleotide [cytosol] + Ammonium [cytosol] + 0.521741 Phosphate [cytosol] + 3093.33 Diphosphate [cytosol] + 0.72731 Tetradecanoate (n-C14:0) [cytosol] + 2.27535 UMP C9H11N2O9P [cytosol] + 0.521741 L-Valine [cytosol] + 3093.33 Xanthosine 5'-phosphate [cytosol] + 1.59337e-14 Xanthosine [extracellular space] + 2.70793 D-Xylulose [cytosol]
   Genes: nagB [b0678] and trpA [b1260] and trpB [b1261] and garR [b3125] and fadL [b2344] and udk [b2066] and livF [b3454] and livG [b3455] and livM [b3456] and livH [b3457] and livJ [b3460] and xanP [b3654] and gpt [b0238] and xapB [b2406] and xylA [b3565] and xylA [b3565] and xylE [b4031]

12. Dihydroxyacetone phosphotransferase, EC 2.7.1.121
   5.62745e-13 2-Hydroxy-3-oxopropanoate [cytosol] + 0.336301 2-keto-4-methylthiobutyrate [cytosol] + 16.6023 C'-(3-Indolyl)-glycerol 3-phosphate [cytosol] + 187.599 3-Methyl-2-oxobutanoate [cytosol] + 187.599 L-Alanine [cytosol] + 0.00810951 ATP C10H12N5O13P3 [cytosol] + Dihydroxyacetone [cytosol] + 3.50749e-17 DUMP C9H11N2O8P [cytosol] + 3.02923e-28 Alpha-D-Galactose 1-phosphate [cytosol] + 2.68682 D-Glucose [cytosol] + 0.336301 L-Glutamate [cytosol] + 0.0579625 GTP C10H12N5O14P3 [cytosol] + 1.37437e-14 H2O [cytosol] + 25.8107 H+ [extracellular space] + 3.50749e-17 5,10-Methylenetetrahydrofolate [cytosol] + 5.62745e-13 Nicotinamide adenine dinucleotide - reduced [cytosol] + Phosphoenolpyruvate [cytosol] + 1.05658 5-Phospho-alpha-D-ribose 1-diphosphate [cytosol] + 6.42766e-16 L-Serine [cytosol] + 1.26409 Tetradecanoate (n-C14:0) [extracellular space] + 6.29917e-15 L-Tyrosine [cytosol] + 1.15397e-17 UDP-N-acetyl-D-glucosamine [cytosol] + 1.15397e-17 Undecaprenyl-diphospho-N-acetylmuramoyl-L-alanyl-D-glutamyl-meso-2,6-diaminopimeloyl-D-alanyl-D-alanine [cytosol] + 3.02923e-28 UDPglucose [cytosol] + 0.304716 Uracil [cytosol] + 2.42316e-13 Uracil [extracellular space] + 6.29268 Uridine [extracellular space] + 18.2796 Xanthine [extracellular space] + 0.529705 Xanthosine [cytosol] + 0.504 D-Xylose [extracellular space] + 0.00686171 D-Xylulose [cytosol] → 0.00810951 ADP C10H12N5O10P2 [cytosol] + 0.336301 2-Oxoglutarate [cytosol] + Dihydroxyacetone phosphate [cytosol] + 3.50749e-17 7,8-Dihydrofolate [cytosol] + 3.50749e-17 DTMP C10H13N2O8P [cytosol] + 2.68682 D-Fructose [cytosol] + 3.02923e-28 D-Glucose 1-phosphate [cytosol] + 16.6023 Glyceraldehyde 3-phosphate [cytosol] + 0.0579625 GDP C10H12N5O11P2 [cytosol] + 5.62745e-13 (R)-Glycerate [cytosol] + 25.8768 H+ [cytosol] + 16.6023 Indole [cytosol] + 0.336301 L-Methionine [cytosol] + 5.62745e-13 Nicotinamide adenine dinucleotide [cytosol] + 1.43864e-14 Phosphate [cytosol] + 1.05658 Diphosphate [cytosol] + 188.599 Pyruvate [cytosol] + 6.42766e-16 L-Tryptophan [cytosol] + 1.26409 Tetradecanoate (n-C14:0) [cytosol] + 6.29917e-15 L-Tyrosine [extracellular space] + 1.15397e-17 Undecaprenyl-diphospho-N-acetylmuramoyl-(N-acetylglucosamine)-L-ala-D-glu-meso-2,6-diaminopimeloyl-D-ala-D-ala [cytosol] + 1.15397e-17 UDP C9H11N2O12P2 [cytosol] + 3.02923e-28 UDPgalactose [cytosol] + 0.362678 UMP C9H11N2O9P [cytosol] + 6.23472 Uridine [cytosol] + 187.599 L-Valine [cytosol] + 2.54907e-19 L-Valine [extracellular space] + 17.5278 Xanthine [cytosol] + 0.751864 Xanthosine 5'-phosphate [cytosol] + 0.529705 Xanthosine [extracellular space] + 0.00810951 D-Xylulose 5-phosphate [cytosol] + 0.502752 D-Xylose [cytosol]
   Genes: dhaM [b1198] and dhaL [b1199] and dhaK [b1200] and ptsH [b2415] and ptsI [b2416] and thyA [b2827] and trpA [b1260] and trpB [b1261] and trpA [b1260] and trpB [b1261] and garR [b3125] and fadL [b2344] and tyrP [b1907] and murG [b0090] and galT [b0758] and upp [b2498] and uraA [b2497] and udk [b2066] and nupG [b2964] and xapB [b2406] and livF [b3454] and livG [b3455] and livM [b3456] and livH [b3457] and livJ [b3460] and brnQ [b0401] and avtA [b3572] and xanP [b3654] and gpt [b0238] and xapB [b2406] and xylA [b3565] and xylA [b3565] and xylB [b3564] and xylF [b3566] and xylG [b3567] and xylH [b3568] and xylE [b4031]

13. Maltodextrin glucosidase (maltopentaose), EC 3.2.1.20, 3.2.1.74
   D-Glucose 1-phosphate + H2O → D-Glucose + Phosphate  (cytosol)
   Genes: malZ [b0403] and malP [b3417]

14. Deoxyribose-phosphate aldolase, EC 4.1.2.4
   2-Deoxy-D-ribose 1-phosphate [cytosol] + 2.74951e-13 2-Hydroxy-3-oxopropanoate [cytosol] + 0.911219 2-keto-4-methylthiobutyrate [cytosol] + 75.4526 C'-(3-Indolyl)-glycerol 3-phosphate [cytosol] + 2.45444e-14 3-Methyl-2-oxobutanoate [cytosol] + 2.45444e-14 L-Alanine [cytosol] + 0.000340046 ATP C10H12N5O13P3 [cytosol] + 2.44914e-17 DUMP C9H11N2O8P [cytosol] + 3.02923e-28 Alpha-D-Galactose 1-phosphate [cytosol] + 1.09807 D-Glucose [cytosol] + 0.911219 L-Glutamate [cytosol] + 0.597122 GTP C10H12N5O14P3 [cytosol] + 1.62196e-15 H2O [cytosol] + 93681.8 H+ [extracellular space] + 2.44914e-17 5,10-Methylenetetrahydrofolate [cytosol] + 2.74951e-13 Nicotinamide adenine dinucleotide - reduced [cytosol] + 0.300785 5-Phospho-alpha-D-ribose 1-diphosphate [cytosol] + 6.67044e-16 L-Serine [cytosol] + 9.23341 Tetradecanoate (n-C14:0) [extracellular space] + 1.6695e-14 L-Tyrosine [cytosol] + 6.86827e-18 UDP-N-acetyl-D-glucosamine [cytosol] + 6.86827e-18 Undecaprenyl-diphospho-N-acetylmuramoyl-L-alanyl-D-glutamyl-meso-2,6-diaminopimeloyl-D-alanyl-D-alanine [cytosol] + 3.02923e-28 UDPglucose [cytosol] + 93666.7 Uracil [extracellular space] + 6.29268 Uridine [extracellular space] + 2.84466e-14 Xanthine [cytosol] + 0.432159 Xanthosine [cytosol] + 0.000112841 D-Xylose [cytosol] + 2.3235e-15 D-Xylose [extracellular space] + 0.000227204 D-Xylulose [cytosol] → Acetaldehyde [cytosol] + 0.000340046 ADP C10H12N5O10P2 [cytosol] + 0.911219 2-Oxoglutarate [cytosol] + 2.44914e-17 7,8-Dihydrofolate [cytosol] + 2.44914e-17 DTMP C10H13N2O8P [cytosol] + 1.09807 D-Fructose [cytosol] + 3.02923e-28 D-Glucose 1-phosphate [cytosol] + 76.4526 Glyceraldehyde 3-phosphate [cytosol] + 0.597122 GDP C10H12N5O11P2 [cytosol] + 2.74951e-13 (R)-Glycerate [cytosol] + 93682.4 H+ [cytosol] + 75.4526 Indole [cytosol] + 0.911219 L-Methionine [cytosol] + 2.74951e-13 Nicotinamide adenine dinucleotide [cytosol] + 2.28901e-15 Phosphate [cytosol] + 0.300785 Diphosphate [cytosol] + 2.45444e-14 Pyruvate [cytosol] + 6.67044e-16 L-Tryptophan [cytosol] + 9.23341 Tetradecanoate (n-C14:0) [cytosol] + 1.6695e-14 L-Tyrosine [extracellular space] + 6.86827e-18 Undecaprenyl-diphospho-N-acetylmuramoyl-(N-acetylglucosamine)-L-ala-D-glu-meso-2,6-diaminopimeloyl-D-ala-D-ala [cytosol] + 6.86827e-18 UDP C9H11N2O12P2 [cytosol] + 3.02923e-28 UDPgalactose [cytosol] + 0.897907 UMP C9H11N2O9P [cytosol] + 93666.4 Uracil [cytosol] + 5.69556 Uridine [cytosol] + 2.45443e-14 L-Valine [cytosol] + 8.79782e-20 L-Valine [extracellular space] + 3.13353e-15 Xanthine [extracellular space] + 2.53131e-14 Xanthosine 5'-phosphate [cytosol] + 0.432159 Xanthosine [extracellular space] + 0.000340046 D-Xylulose 5-phosphate [cytosol]
   Genes: deoC [b4381] and deoB [b4383] and thyA [b2827] and trpA [b1260] and trpB [b1261] and trpA [b1260] and trpB [b1261] and garR [b3125] and fadL [b2344] and tyrP [b1907] and murG [b0090] and galT [b0758] and upp [b2498] and uraA [b2497] and udk [b2066] and nupG [b2964] and xapB [b2406] and livF [b3454] and livG [b3455] and livM [b3456] and livH [b3457] and livJ [b3460] and brnQ [b0401] and avtA [b3572] and xanP [b3654] and gpt [b0238] and xapB [b2406] and xylA [b3565] and xylA [b3565] and xylB [b3564] and xylF [b3566] and xylG [b3567] and xylH [b3568] and xylE [b4031]

15. Maltodextrin glucosidase (maltohexaose), EC 3.2.1.20
   D-Glucose 1-phosphate + H2O → D-Glucose + Phosphate  (cytosol)
   Genes: malZ [b0403] and malP [b3417]

16. Glycerol dehydrogenase, EC 1.1.1.6
   0.156464 ATP C10H12N5O13P3 [cytosol] + Glycerol [cytosol] + 0.0564042 GTP C10H12N5O14P3 [cytosol] + 0.156464 H2O [cytosol] + 3.01707e-14 H+ [extracellular space] + Nicotinamide adenine dinucleotide [cytosol] + 0.386677 5-Phospho-alpha-D-ribose 1-diphosphate [cytosol] + 0.0564042 Uridine [cytosol] + 0.156464 L-Valine [extracellular space] + 0.386677 Xanthine [cytosol] + 3.01707e-14 Xanthine [extracellular space] → 0.156464 ADP C10H12N5O10P2 [cytosol] + Dihydroxyacetone [cytosol] + 0.0564042 GDP C10H12N5O11P2 [cytosol] + 1.21287 H+ [cytosol] + Nicotinamide adenine dinucleotide - reduced [cytosol] + 0.156464 Phosphate [cytosol] + 0.386677 Diphosphate [cytosol] + 0.0564042 UMP C9H11N2O9P [cytosol] + 0.156464 L-Valine [cytosol] + 0.386677 Xanthosine 5'-phosphate [cytosol]
   Genes: gldA [b3945] and udk [b2066] and livF [b3454] and livG [b3455] and livM [b3456] and livH [b3457] and livJ [b3460] and xanP [b3654] and gpt [b0238]

17. Glycolate oxidase
   Glycolate C2H3O3 + 0.0156359 GTP C10H12N5O14P3 + 1.72026 5-Phospho-alpha-D-ribose 1-diphosphate + Ubiquinone-8 + 0.0156359 Uridine + 1.72026 Xanthine → 0.0156359 GDP C10H12N5O11P2 + Glyoxylate + 0.0156359 H+ + 1.72026 Diphosphate + Ubiquinol-8 + 0.0156359 UMP C9H11N2O9P + 1.72026 Xanthosine 5'-phosphate  (cytosol)
   Genes: b2978 and glcD [b2979] and udk [b2066] and gpt [b0238]

18. Glycolate oxidase
   Glycolate C2H3O3 + 0.02616 GTP C10H12N5O14P3 + Menaquinone 8 + 2.29368 5-Phospho-alpha-D-ribose 1-diphosphate + 0.02616 Uridine + 2.29368 Xanthine → 0.02616 GDP C10H12N5O11P2 + Glyoxylate + 0.02616 H+ + Menaquinol 8 + 2.29368 Diphosphate + 0.02616 UMP C9H11N2O9P + 2.29368 Xanthosine 5'-phosphate  (cytosol)
   Genes: b2978 and glcD [b2979] and udk [b2066] and gpt [b0238]

19. Glycolate oxidase
   2-Demethylmenaquinone 8 + Glycolate C2H3O3 + 1.2701e-13 5-Phospho-alpha-D-ribose 1-diphosphate + 1.2701e-13 Xanthine → 2-Demethylmenaquinol 8 + Glyoxylate + 1.2701e-13 Diphosphate + 1.2701e-13 Xanthosine 5'-phosphate  (cytosol)
   Genes: b2978 and glcD [b2979] and gpt [b0238]

20. Glycerol kinase, EC 2.7.1.30
   ATP C10H12N5O13P3 + Glycerol + 0.305671 5-Phospho-alpha-D-ribose 1-diphosphate + 0.305671 Xanthine → ADP C10H12N5O10P2 + Glycerol 3-phosphate + H+ + 0.305671 Diphosphate + 0.305671 Xanthosine 5'-phosphate  (cytosol)
   Genes: glpK [b3926] and gpt [b0238]

21. Gluconokinase, EC 2.7.1.12
   ATP C10H12N5O13P3 + D-Gluconate + 4.58736 5-Phospho-alpha-D-ribose 1-diphosphate + 4.58736 Xanthine → 6-Phospho-D-gluconate + ADP C10H12N5O10P2 + H+ + 4.58736 Diphosphate + 4.58736 Xanthosine 5'-phosphate  (cytosol)
   Genes: idnK [b4268] and gpt [b0238]

22. L-idonate 5-dehydrogenase, EC 1.1.1.264, 1.1.1.366
   5-Dehydro-D-gluconate + H+ + Nicotinamide adenine dinucleotide - reduced ⇌ L-Idonate + Nicotinamide adenine dinucleotide  (cytosol)
   Genes: idnD [b4267]

23. L-indonate 5-dehydrogenase (NADP), EC 1.1.1.264
   5-Dehydro-D-gluconate + H+ + Nicotinamide adenine dinucleotide phosphate - reduced → L-Idonate + Nicotinamide adenine dinucleotide phosphate  (cytosol)
   Genes: idnD [b4267]

24. Hydroxypyruvate reductase (NADPH), EC 1.1.1, 1.1.1.79, 1.1.1.81
   H+ + Hydroxypyruvate + Nicotinamide adenine dinucleotide phosphate - reduced → (R)-Glycerate + Nicotinamide adenine dinucleotide phosphate  (cytosol)
   Genes: ghrB [b3553]

25. Hydroxypyruvate reductase (NADH), EC 1.1.1.26, 1.1.1.29, 1.1.1.81
   H+ + Hydroxypyruvate + Nicotinamide adenine dinucleotide - reduced → (R)-Glycerate + Nicotinamide adenine dinucleotide  (cytosol)
   Genes: ghrB [b3553]

26. Trehalose-6-phosphate hydrolase, EC 3.2.1.122, 3.2.1.93
   H2O + Alpha,alpha'-Trehalose 6-phosphate → D-Glucose 6-phosphate + D-Glucose  (cytosol)
   Genes: treC [b4239]

27. Trehalose-phosphatase, EC 3.1.3.12
   2 H2O + Alpha,alpha'-Trehalose 6-phosphate → 2 D-Glucose + Phosphate  (cytosol)
   Genes: otsB [b1897] and treF [b3519]

28. Lactaldehyde dehydrogenase, EC 1.2.1.22
   ⇌
   Genes: aldB [b3588] and adhE [b1241]

29. Phosphopentomutase, EC 5.4.2, 5.4.2.2, 5.4.2.7
   Alpha-D-Ribose 1-phosphate ⇌ Alpha-D-Ribose 5-phosphate  (cytosol)
   Genes: deoB [b4383]

Genes: scpC, gldA, udk, livF, livG, livM, livH, livJ, xanP, gpt, garR, malZ, malP, b2978, glcD, idnO, aas, gabT, prpE, speD, xapB, cycA, trpD, trpE, ydgI, pyrI, pyrB, katG, pyrC, hycG, hycF, hycE, hycD, hycC, hycB, fdhF, gcd, gntP, gadC, gltP, garK, aroP, hyi, idnT, trpC, brnQ, lysP, prpD, prpB, prpC, metK, acnA, mtn, nadE, nadD, nadC, ushA, pyrF, pyrE, proP, psd, pssA, potE, pdxH, nadA, nrdD, tdcC, speE, sdhC, sdhD, sdhA, sdhB, dcuA, ilvA, thyA, trpA, trpB, fadL, tyrP, lpxA, murG, murB, galT, upp, uraA, rutG, pyrH, nupG, avtA, xylA, xylB, xylF, xylG, xylH, xylE, treC, idnD, tdcD, pta, glpK, nagB, ghrB, otsB, treF, frmA, glpF, galU, idnK, aldB, adhE, puuC, dhaM, dhaL, dhaK, ptsH, ptsI, tdcE, deoB, scpB, scpA, deoC

Subsystem: Alternate Carbon Metabolism